mutant_ilvE (IdunBurgos/SteadierCom-Case-Studies): Valine, leucine, and isoleucine metabolism
Organism: an organism or community that the file does not name
16 reactions and 14 genes.
The model file names no subsystems; reactions are grouped by the subsystem or pathway that their identifiers have in BiGG, VMH, KEGG or MetaCyc, so a group may be only a fragment of its pathway.

1. 3-isopropylmalate dehydrogenase, EC 1.1.1.85
   3-Carboxy-2-hydroxy-4-methylpentanoate + NAD+ → 3-Carboxy-4-methyl-2-oxopentanoate + H+ + NADH  (cytosol)
   Genes: leuB
   Rhea 10894, 10893; KEGG R04426; MetaNetX MNXR100878

2. 2-Oxo-4-methyl-3-carboxypentanoate decarboxylation, EC 1.1.1.85
   3-Carboxy-4-methyl-2-oxopentanoate + H+ → 4-Methyl-2-oxopentanoate + CO2  (cytosol)
   Genes: none (spontaneous)
   Rhea 25078, 25080; KEGG R01652; MetaNetX MNXR102180

3. Leucine transaminase (irreversible), EC 2.6.1.42, 2.6.1.6, 2.6.1.67
   4-Methyl-2-oxopentanoate + L-Glutamate → 2-Oxoglutarate + L-Leucine  (cytosol)
   Genes: ilvE or tyrB
   Rhea 18323, 18324; KEGG R01090; MetaNetX MNXR96229

4. Isoleucine transaminase, EC 2.6.1.42
   2-Oxoglutarate + L-Isoleucine → (S)-3-Methyl-2-oxopentanoate + L-Glutamate  (cytosol)
   Genes: ilvE
   Rhea 24803, 24802; KEGG R02199; MetaNetX MNXR96228 Closed in the default model.

5. Valine transaminase, EC 2.6.1.42, 2.6.1.6
   2-Oxoglutarate + L-Valine → 3-Methyl-2-oxobutanoate + L-Glutamate  (cytosol)
   Genes: ilvE
   Rhea 24813, 24816; KEGG R01214; MetaNetX MNXR96230 Closed in the default model.

6. 2-isopropylmalate synthase, EC 2.3.3.13
   3-Methyl-2-oxobutanoate + Acetyl-CoA + H2O → 3-Carboxy-3-hydroxy-4-methylpentanoate + CoA + H+  (cytosol)
   Genes: leuA
   Rhea 21527, 21525; KEGG R01213; MetaNetX MNXR100879

7. 2-isopropylmalate hydratase, EC 4.2.1.33
   2-Isopropylmaleate + H2O ⇌ 3-Carboxy-3-hydroxy-4-methylpentanoate  (cytosol)
   Genes: leuD and leuC
   Rhea 16293, 16295; KEGG R03968; MetaNetX MNXR100826

8. Valine-pyruvate aminotransferase, EC 2.6.1.66
   3-Methyl-2-oxobutanoate + L-Alanine ⇌ Pyruvate + L-Valine  (cytosol)
   Genes: avtA
   Rhea 22915, 22914; KEGG R01215; MetaNetX MNXR105217

9. 2-aceto-2-hydroxybutanoate synthase, EC 2.2.1.6
   2-Oxobutanoate + H+ + Pyruvate → (S)-2-Aceto-2-hydroxybutanoate + CO2  (cytosol)
   Genes: (ilvN and ilvB) or (ilvI and ilvH)
   Rhea 27657, 27655; KEGG R08648; MetaNetX MNXR95260

10. Ketol-acid reductoisomerase (2-Acetolactate), EC 1.1.1.86
   (S)-2-Aceto-2-hydroxybutanoate + H+ + NADPH ⇌ (R)-2,3-Dihydroxy-3-methylpentanoate + NADP+  (cytosol)
   Genes: ilvC
   Rhea 13496, 13494; MetaNetX MNXR100902

11. Dihydroxy-acid dehydratase (2,3-dihydroxy-3-methylpentanoate), EC 4.2.1.9
   (R)-2,3-Dihydroxy-3-methylpentanoate → (S)-3-Methyl-2-oxopentanoate + H2O  (cytosol)
   Genes: ilvD
   Rhea 27694, 27696; KEGG R05070; MetaNetX MNXR97359

12. Acetolactate synthase, EC 2.2.1.6
   H+ + 2 Pyruvate → (S)-2-Acetolactate + CO2  (cytosol)
   Genes: (ilvI and ilvH) or (ilvN and ilvB)
   Rhea 25252, 25251; KEGG R00226; MetaNetX MNXR95271

13. Ketol-acid reductoisomerase (2,3-dihydroxy-3-methylbutanoate), EC 1.1.1.86, 1.1.1.383
   (R)-2,3-Dihydroxy-3-methylbutanoate + NADP+ ⇌ (S)-2-Acetolactate + H+ + NADPH  (cytosol)
   Genes: ilvC
   Rhea 22070, 22068; KEGG R04439; MetaNetX MNXR97523

14. Dihydroxy-acid dehydratase (2,3-dihydroxy-3-methylbutanoate), EC 4.2.1.9
   (R)-2,3-Dihydroxy-3-methylbutanoate → 3-Methyl-2-oxobutanoate + H2O  (cytosol)
   Genes: ilvD
   Rhea 24810, 24811; KEGG R04441; MetaNetX MNXR97358

15. 3-isopropylmalate dehydratase, EC 4.2.1.33
   3-Carboxy-2-hydroxy-4-methylpentanoate ⇌ 2-Isopropylmaleate + H2O  (cytosol)
   Genes: leuD and leuC
   Rhea 10679, 10677; KEGG R04001; MetaNetX MNXR100827

16. L-threonine deaminase, EC 4.3.1.19
   L-Threonine → 2-Oxobutanoate + Ammonium  (cytosol)
   Genes: ilvA
   Rhea 22108, 22111; KEGG R00996; MetaNetX MNXR104714

Genes: ilvE, leuD, leuC, ilvN, ilvB, ilvI, ilvH, ilvD, tyrB, leuB, ilvC, leuA, ilvA, avtA